Alanine, aspartate and glutamate metabolism in Acidaminococcus fermentans (metagenomic species pangenome msp_0696)
Subsystem of Gut microbiome atlas model msp_0696, a genome-scale metabolic model of Acidaminococcus fermentans (metagenomic species pangenome msp_0696). It holds 19 reactions.
The model file names no subsystems; reactions are grouped by the subsystem or pathway that their identifiers have in BiGG, VMH, KEGG or MetaCyc, so a group may be only a fragment of its pathway.

- H2O + 2-Oxoglutaramate → NH3 + 2-Oxoglutarate in the cytosol. 2-Oxoglutaramate amidohydrolase (EC 3.5.1.3), no gene assigned.
- NADPH + 2-Oxoglutarate + L-Glutamine + H+ → NADP + 2 L-Glutamate in the cytosol. L-Glutamate:NADP+ oxidoreductase (transaminating) (EC 1.4.1.13), no gene assigned.
- ATP + NH3 + L-Glutamate → ADP + Phosphate + L-Glutamine + H+ in the cytosol. L-Glutamate:ammonia ligase (ADP-forming) (EC 6.3.1.2), no gene assigned.
- H2O + L-Glutamine → NH3 + L-Glutamate in the cytosol. L-Glutamine amidohydrolase (EC 3.5.1.2, 3.5.1.38, 6.3.5.5), no gene assigned.
- 2-Oxoglutarate + L-Aspartate ⇌ L-Glutamate + Oxaloacetate in the cytosol. L-Aspartate:2-oxoglutarate aminotransferase (EC 2.6.1.1), no gene assigned.
- 2-Oxoglutarate + GABA ⇌ L-Glutamate + 4-Oxobutanoate in the cytosol. 4-Aminobutanoate:2-oxoglutarate aminotransferase (EC 2.6.1.19), no gene assigned.
- H2O + NAD + 4-Oxobutanoate → NADH + Succinate + 2 H+ in the cytosol. Succinate-semialdehyde:NAD+ oxidoreductase (EC 1.2.1.16, 1.2.1.24), no gene assigned.
- H2O + NADP + 4-Oxobutanoate → NADPH + Succinate + 2 H+ in the cytosol. Succinate-semialdehyde:NADP+ oxidoreductase (EC 1.2.1.16), no gene assigned.
- H2O + ATP + L-Aspartate + L-Glutamine → PPi + AMP + L-Glutamate + L-Asparagine in the cytosol. L-aspartate:L-glutamine amido-ligase (AMP-forming) (EC 6.3.5.4), no gene assigned.
- H2O + L-Asparagine → NH3 + L-Aspartate in the cytosol. L-Asparagine amidohydrolase (EC 3.5.1.1, 3.5.1.38), no gene assigned.
- H2O + O2 + L-Aspartate → NH3 + H2O2 + Oxaloacetate in the cytosol. L-Aspartic acid:oxygen oxidoreductase (deaminating) (EC 1.4.3.2, 1.4.3.16), no gene assigned.
- ATP + NH3 + L-Aspartate → PPi + AMP + L-Asparagine in the cytosol. L-Aspartate:ammonia ligase (AMP-forming) (EC 6.3.1.1), no gene assigned.
- L-Aspartate → NH3 + Fumarate in the cytosol. L-Aspartate ammonia-lyase (EC 3.5.1.38, 4.3.1.1), no gene assigned.
- ATP + L-Aspartate + Citrulline ⇌ PPi + AMP + L-Argininosuccinate in the cytosol. L-Citrulline:L-aspartate ligase (AMP-forming) (EC 6.3.4.5), no gene assigned.
- L-Argininosuccinate → L-Arginine + Fumarate in the cytosol. N-(L-Argininosuccinate) arginie-lyase (EC 4.3.2.1), no gene assigned.
- L-Glutamine + D-fructose-6-phosphate → L-Glutamate + D-Glucosamine phosphate in the cytosol. L-Glutamine:D-fructose-6-phosphate aminotransferase (hexose (EC 2.6.1.16), no gene assigned.
- NADH + NH3 + 2-Oxoglutarate + H+ → H2O + NAD + L-Glutamate in the cytosol. L-Glutamate:NAD+ oxidoreductase (deaminating) (EC 1.4.1.2, 1.4.1.3, 1.4.1.4), no gene assigned.
- NADPH + NH3 + 2-Oxoglutarate + H+ → H2O + NADP + L-Glutamate in the cytosol. L-Glutamate:NADP+ oxidoreductase (deaminating) (EC 1.4.1.3, 1.4.1.4), no gene assigned.
- H2O + 2-Oxosuccinamate → NH3 + Oxaloacetate in the cytosol. 2-Oxosuccinamate amidohydrolase (EC 3.5.1.3), no gene assigned.